Apolipoprotein A-V (gene APOA5, UniProt Q6Q788, HMDBP10986, locus 11q23); also called Apo-AV, ApoA-V, Apolipoprotein A5, Regeneration-associated protein 3 (part 34 of 46)

Organism: Homo sapiens

Associated metabolites
TG(22:4(7Z,10Z,13Z,16Z)/20:0/20:4(8Z,11Z,14Z,17Z)) (PMID 22718631); TG(22:4(7Z,10Z,13Z,16Z)/20:0/20:5(5Z,8Z,11Z,14Z,17Z)) (PMID 22718631); TG(22:4(7Z,10Z,13Z,16Z)/20:0/22:5(7Z,10Z,13Z,16Z,19Z)) (PMID 22718631); TG(22:4(7Z,10Z,13Z,16Z)/20:0/22:6(4Z,7Z,10Z,13Z,16Z,19Z)) (PMID 22718631); TG(22:4(7Z,10Z,13Z,16Z)/20:0/O-18:0) (PMID 22718631); TG(22:4(7Z,10Z,13Z,16Z)/22:0/22:4(7Z,10Z,13Z,16Z)) (PMID 22718631); TG(22:4(7Z,10Z,13Z,16Z)/22:0/22:5(4Z,7Z,10Z,13Z,16Z)) (PMID 22718631); TG(22:4(7Z,10Z,13Z,16Z)/22:0/18:3(9Z,12Z,15Z)) (PMID 22718631); TG(22:4(7Z,10Z,13Z,16Z)/22:0/18:4(6Z,9Z,12Z,15Z)) (PMID 22718631); TG(22:4(7Z,10Z,13Z,16Z)/22:0/20:4(8Z,11Z,14Z,17Z)) (PMID 22718631); TG(22:4(7Z,10Z,13Z,16Z)/22:0/20:5(5Z,8Z,11Z,14Z,17Z)) (PMID 22718631); TG(22:4(7Z,10Z,13Z,16Z)/22:0/22:5(7Z,10Z,13Z,16Z,19Z)) (PMID 22718631); TG(22:4(7Z,10Z,13Z,16Z)/22:0/22:6(4Z,7Z,10Z,13Z,16Z,19Z)) (PMID 22718631); TG(22:4(7Z,10Z,13Z,16Z)/22:0/O-18:0) (PMID 22718631); TG(22:4(7Z,10Z,13Z,16Z)/24:0/22:4(7Z,10Z,13Z,16Z)) (PMID 22718631); TG(22:4(7Z,10Z,13Z,16Z)/24:0/22:5(4Z,7Z,10Z,13Z,16Z)) (PMID 22718631); TG(22:4(7Z,10Z,13Z,16Z)/24:0/18:3(9Z,12Z,15Z)) (PMID 22718631); TG(22:4(7Z,10Z,13Z,16Z)/24:0/18:4(6Z,9Z,12Z,15Z)) (PMID 22718631); TG(22:4(7Z,10Z,13Z,16Z)/24:0/20:4(8Z,11Z,14Z,17Z)) (PMID 22718631); TG(22:4(7Z,10Z,13Z,16Z)/24:0/20:5(5Z,8Z,11Z,14Z,17Z)) (PMID 22718631); TG(22:4(7Z,10Z,13Z,16Z)/24:0/22:5(7Z,10Z,13Z,16Z,19Z)) (PMID 22718631); TG(22:4(7Z,10Z,13Z,16Z)/24:0/22:6(4Z,7Z,10Z,13Z,16Z,19Z)) (PMID 22718631); TG(22:4(7Z,10Z,13Z,16Z)/24:0/O-18:0) (PMID 22718631); TG(22:4(7Z,10Z,13Z,16Z)/14:1(9Z)/22:4(7Z,10Z,13Z,16Z)) (PMID 22718631); TG(22:4(7Z,10Z,13Z,16Z)/14:1(9Z)/22:5(4Z,7Z,10Z,13Z,16Z)) (PMID 22718631); TG(22:4(7Z,10Z,13Z,16Z)/14:1(9Z)/18:3(9Z,12Z,15Z)) (PMID 22718631); TG(22:4(7Z,10Z,13Z,16Z)/14:1(9Z)/18:4(6Z,9Z,12Z,15Z)) (PMID 22718631); TG(22:4(7Z,10Z,13Z,16Z)/14:1(9Z)/20:4(8Z,11Z,14Z,17Z)) (PMID 22718631); TG(22:4(7Z,10Z,13Z,16Z)/14:1(9Z)/20:5(5Z,8Z,11Z,14Z,17Z)) (PMID 22718631); TG(22:4(7Z,10Z,13Z,16Z)/14:1(9Z)/22:5(7Z,10Z,13Z,16Z,19Z)) (PMID 22718631); TG(22:4(7Z,10Z,13Z,16Z)/14:1(9Z)/22:6(4Z,7Z,10Z,13Z,16Z,19Z)) (PMID 22718631); TG(22:4(7Z,10Z,13Z,16Z)/14:1(9Z)/O-18:0) (PMID 22718631); TG(22:4(7Z,10Z,13Z,16Z)/16:1(9Z)/22:4(7Z,10Z,13Z,16Z)) (PMID 22718631); TG(22:4(7Z,10Z,13Z,16Z)/16:1(9Z)/22:5(4Z,7Z,10Z,13Z,16Z)) (PMID 22718631); TG(22:4(7Z,10Z,13Z,16Z)/16:1(9Z)/18:3(9Z,12Z,15Z)) (PMID 22718631); TG(22:4(7Z,10Z,13Z,16Z)/16:1(9Z)/18:4(6Z,9Z,12Z,15Z)) (PMID 22718631); TG(22:4(7Z,10Z,13Z,16Z)/16:1(9Z)/20:4(8Z,11Z,14Z,17Z)) (PMID 22718631); TG(22:4(7Z,10Z,13Z,16Z)/16:1(9Z)/20:5(5Z,8Z,11Z,14Z,17Z)) (PMID 22718631); TG(22:4(7Z,10Z,13Z,16Z)/16:1(9Z)/22:5(7Z,10Z,13Z,16Z,19Z)) (PMID 22718631); TG(22:4(7Z,10Z,13Z,16Z)/16:1(9Z)/22:6(4Z,7Z,10Z,13Z,16Z,19Z)) (PMID 22718631); TG(22:4(7Z,10Z,13Z,16Z)/16:1(9Z)/O-18:0) (PMID 22718631); TG(22:4(7Z,10Z,13Z,16Z)/18:1(11Z)/22:4(7Z,10Z,13Z,16Z)) (PMID 22718631); TG(22:4(7Z,10Z,13Z,16Z)/18:1(11Z)/22:5(4Z,7Z,10Z,13Z,16Z)) (PMID 22718631); TG(22:4(7Z,10Z,13Z,16Z)/18:1(11Z)/18:3(9Z,12Z,15Z)) (PMID 22718631); TG(22:4(7Z,10Z,13Z,16Z)/18:1(11Z)/18:4(6Z,9Z,12Z,15Z)) (PMID 22718631); TG(22:4(7Z,10Z,13Z,16Z)/18:1(11Z)/20:4(8Z,11Z,14Z,17Z)) (PMID 22718631); TG(22:4(7Z,10Z,13Z,16Z)/18:1(11Z)/20:5(5Z,8Z,11Z,14Z,17Z)) (PMID 22718631); TG(22:4(7Z,10Z,13Z,16Z)/18:1(11Z)/22:5(7Z,10Z,13Z,16Z,19Z)) (PMID 22718631); TG(22:4(7Z,10Z,13Z,16Z)/18:1(11Z)/22:6(4Z,7Z,10Z,13Z,16Z,19Z)) (PMID 22718631); TG(22:4(7Z,10Z,13Z,16Z)/18:1(11Z)/O-18:0) (PMID 22718631); TG(22:4(7Z,10Z,13Z,16Z)/18:1(9Z)/22:4(7Z,10Z,13Z,16Z)) (PMID 22718631); TG(22:4(7Z,10Z,13Z,16Z)/18:1(9Z)/22:5(4Z,7Z,10Z,13Z,16Z)) (PMID 22718631); TG(22:4(7Z,10Z,13Z,16Z)/18:1(9Z)/18:3(9Z,12Z,15Z)) (PMID 22718631); TG(22:4(7Z,10Z,13Z,16Z)/18:1(9Z)/18:4(6Z,9Z,12Z,15Z)) (PMID 22718631); TG(22:4(7Z,10Z,13Z,16Z)/18:1(9Z)/20:4(8Z,11Z,14Z,17Z)) (PMID 22718631); TG(22:4(7Z,10Z,13Z,16Z)/18:1(9Z)/20:5(5Z,8Z,11Z,14Z,17Z)) (PMID 22718631); TG(22:4(7Z,10Z,13Z,16Z)/18:1(9Z)/22:5(7Z,10Z,13Z,16Z,19Z)) (PMID 22718631); TG(22:4(7Z,10Z,13Z,16Z)/18:1(9Z)/22:6(4Z,7Z,10Z,13Z,16Z,19Z)) (PMID 22718631); TG(22:4(7Z,10Z,13Z,16Z)/18:1(9Z)/O-18:0) (PMID 22718631); TG(22:4(7Z,10Z,13Z,16Z)/20:1(11Z)/22:4(7Z,10Z,13Z,16Z)) (PMID 22718631); TG(22:4(7Z,10Z,13Z,16Z)/20:1(11Z)/22:5(4Z,7Z,10Z,13Z,16Z)) (PMID 22718631); TG(22:4(7Z,10Z,13Z,16Z)/20:1(11Z)/18:3(9Z,12Z,15Z)) (PMID 22718631); TG(22:4(7Z,10Z,13Z,16Z)/20:1(11Z)/18:4(6Z,9Z,12Z,15Z)) (PMID 22718631); TG(22:4(7Z,10Z,13Z,16Z)/20:1(11Z)/20:4(8Z,11Z,14Z,17Z)) (PMID 22718631); TG(22:4(7Z,10Z,13Z,16Z)/20:1(11Z)/20:5(5Z,8Z,11Z,14Z,17Z)) (PMID 22718631); TG(22:4(7Z,10Z,13Z,16Z)/20:1(11Z)/22:5(7Z,10Z,13Z,16Z,19Z)) (PMID 22718631); TG(22:4(7Z,10Z,13Z,16Z)/20:1(11Z)/22:6(4Z,7Z,10Z,13Z,16Z,19Z)) (PMID 22718631); TG(22:4(7Z,10Z,13Z,16Z)/20:1(11Z)/O-18:0) (PMID 22718631); TG(22:4(7Z,10Z,13Z,16Z)/20:3(5Z,8Z,11Z)/22:4(7Z,10Z,13Z,16Z)) (PMID 22718631); TG(22:4(7Z,10Z,13Z,16Z)/20:3(5Z,8Z,11Z)/22:5(4Z,7Z,10Z,13Z,16Z)) (PMID 22718631); TG(22:4(7Z,10Z,13Z,16Z)/20:3(5Z,8Z,11Z)/18:3(9Z,12Z,15Z)) (PMID 22718631); TG(22:4(7Z,10Z,13Z,16Z)/20:3(5Z,8Z,11Z)/18:4(6Z,9Z,12Z,15Z)) (PMID 22718631); TG(22:4(7Z,10Z,13Z,16Z)/20:3(5Z,8Z,11Z)/20:4(8Z,11Z,14Z,17Z)) (PMID 22718631); TG(22:4(7Z,10Z,13Z,16Z)/20:3(5Z,8Z,11Z)/20:5(5Z,8Z,11Z,14Z,17Z)) (PMID 22718631); TG(22:4(7Z,10Z,13Z,16Z)/20:3(5Z,8Z,11Z)/22:5(7Z,10Z,13Z,16Z,19Z)) (PMID 22718631); TG(22:4(7Z,10Z,13Z,16Z)/20:3(5Z,8Z,11Z)/22:6(4Z,7Z,10Z,13Z,16Z,19Z)) (PMID 22718631); TG(22:4(7Z,10Z,13Z,16Z)/20:3(5Z,8Z,11Z)/O-18:0) (PMID 22718631); TG(22:4(7Z,10Z,13Z,16Z)/22:1(13Z)/22:4(7Z,10Z,13Z,16Z)) (PMID 22718631); TG(22:4(7Z,10Z,13Z,16Z)/22:1(13Z)/22:5(4Z,7Z,10Z,13Z,16Z)) (PMID 22718631); TG(22:4(7Z,10Z,13Z,16Z)/22:1(13Z)/18:3(9Z,12Z,15Z)) (PMID 22718631); TG(22:4(7Z,10Z,13Z,16Z)/22:1(13Z)/18:4(6Z,9Z,12Z,15Z)) (PMID 22718631); TG(22:4(7Z,10Z,13Z,16Z)/22:1(13Z)/20:4(8Z,11Z,14Z,17Z)) (PMID 22718631); TG(22:4(7Z,10Z,13Z,16Z)/22:1(13Z)/20:5(5Z,8Z,11Z,14Z,17Z)) (PMID 22718631); TG(22:4(7Z,10Z,13Z,16Z)/22:1(13Z)/22:5(7Z,10Z,13Z,16Z,19Z)) (PMID 22718631); TG(22:4(7Z,10Z,13Z,16Z)/22:1(13Z)/22:6(4Z,7Z,10Z,13Z,16Z,19Z)) (PMID 22718631); TG(22:4(7Z,10Z,13Z,16Z)/22:1(13Z)/O-18:0) (PMID 22718631); TG(22:4(7Z,10Z,13Z,16Z)/24:1(15Z)/22:4(7Z,10Z,13Z,16Z)) (PMID 22718631); TG(22:4(7Z,10Z,13Z,16Z)/24:1(15Z)/22:5(4Z,7Z,10Z,13Z,16Z)) (PMID 22718631); TG(22:4(7Z,10Z,13Z,16Z)/24:1(15Z)/18:3(9Z,12Z,15Z)) (PMID 22718631); TG(22:4(7Z,10Z,13Z,16Z)/24:1(15Z)/18:4(6Z,9Z,12Z,15Z)) (PMID 22718631); TG(22:4(7Z,10Z,13Z,16Z)/24:1(15Z)/20:4(8Z,11Z,14Z,17Z)) (PMID 22718631); TG(22:4(7Z,10Z,13Z,16Z)/24:1(15Z)/20:5(5Z,8Z,11Z,14Z,17Z)) (PMID 22718631); TG(22:4(7Z,10Z,13Z,16Z)/24:1(15Z)/22:5(7Z,10Z,13Z,16Z,19Z)) (PMID 22718631); TG(22:4(7Z,10Z,13Z,16Z)/24:1(15Z)/22:6(4Z,7Z,10Z,13Z,16Z,19Z)) (PMID 22718631); TG(22:4(7Z,10Z,13Z,16Z)/24:1(15Z)/O-18:0) (PMID 22718631); TG(22:4(7Z,10Z,13Z,16Z)/18:2(9Z,12Z)/22:4(7Z,10Z,13Z,16Z)) (PMID 22718631); TG(22:4(7Z,10Z,13Z,16Z)/18:2(9Z,12Z)/22:5(4Z,7Z,10Z,13Z,16Z)) (PMID 22718631); TG(22:4(7Z,10Z,13Z,16Z)/18:2(9Z,12Z)/18:3(9Z,12Z,15Z)) (PMID 22718631); TG(22:4(7Z,10Z,13Z,16Z)/18:2(9Z,12Z)/18:4(6Z,9Z,12Z,15Z)) (PMID 22718631); TG(22:4(7Z,10Z,13Z,16Z)/18:2(9Z,12Z)/20:4(8Z,11Z,14Z,17Z)) (PMID 22718631); TG(22:4(7Z,10Z,13Z,16Z)/18:2(9Z,12Z)/20:5(5Z,8Z,11Z,14Z,17Z)) (PMID 22718631); TG(22:4(7Z,10Z,13Z,16Z)/18:2(9Z,12Z)/22:5(7Z,10Z,13Z,16Z,19Z)) (PMID 22718631); TG(22:4(7Z,10Z,13Z,16Z)/18:2(9Z,12Z)/22:6(4Z,7Z,10Z,13Z,16Z,19Z)) (PMID 22718631); TG(22:4(7Z,10Z,13Z,16Z)/18:2(9Z,12Z)/O-18:0) (PMID 22718631); TG(22:4(7Z,10Z,13Z,16Z)/18:3(6Z,9Z,12Z)/22:4(7Z,10Z,13Z,16Z)) (PMID 22718631); TG(22:4(7Z,10Z,13Z,16Z)/18:3(6Z,9Z,12Z)/22:5(4Z,7Z,10Z,13Z,16Z)) (PMID 22718631); TG(22:4(7Z,10Z,13Z,16Z)/18:3(6Z,9Z,12Z)/18:3(9Z,12Z,15Z)) (PMID 22718631); TG(22:4(7Z,10Z,13Z,16Z)/18:3(6Z,9Z,12Z)/18:4(6Z,9Z,12Z,15Z)) (PMID 22718631); TG(22:4(7Z,10Z,13Z,16Z)/18:3(6Z,9Z,12Z)/20:4(8Z,11Z,14Z,17Z)) (PMID 22718631); TG(22:4(7Z,10Z,13Z,16Z)/18:3(6Z,9Z,12Z)/20:5(5Z,8Z,11Z,14Z,17Z)) (PMID 22718631); TG(22:4(7Z,10Z,13Z,16Z)/18:3(6Z,9Z,12Z)/22:5(7Z,10Z,13Z,16Z,19Z)) (PMID 22718631); TG(22:4(7Z,10Z,13Z,16Z)/18:3(6Z,9Z,12Z)/22:6(4Z,7Z,10Z,13Z,16Z,19Z)) (PMID 22718631); TG(22:4(7Z,10Z,13Z,16Z)/18:3(6Z,9Z,12Z)/O-18:0) (PMID 22718631); TG(22:4(7Z,10Z,13Z,16Z)/20:2n6/22:4(7Z,10Z,13Z,16Z)) (PMID 22718631); TG(22:4(7Z,10Z,13Z,16Z)/20:2n6/22:5(4Z,7Z,10Z,13Z,16Z)) (PMID 22718631); TG(22:4(7Z,10Z,13Z,16Z)/20:2n6/18:3(9Z,12Z,15Z)) (PMID 22718631); TG(22:4(7Z,10Z,13Z,16Z)/20:2n6/18:4(6Z,9Z,12Z,15Z)) (PMID 22718631); TG(22:4(7Z,10Z,13Z,16Z)/20:2n6/20:4(8Z,11Z,14Z,17Z)) (PMID 22718631); TG(22:4(7Z,10Z,13Z,16Z)/20:2n6/20:5(5Z,8Z,11Z,14Z,17Z)) (PMID 22718631); TG(22:4(7Z,10Z,13Z,16Z)/20:2n6/22:5(7Z,10Z,13Z,16Z,19Z)) (PMID 22718631); TG(22:4(7Z,10Z,13Z,16Z)/20:2n6/22:6(4Z,7Z,10Z,13Z,16Z,19Z)) (PMID 22718631); TG(22:4(7Z,10Z,13Z,16Z)/20:2n6/O-18:0) (PMID 22718631); TG(22:4(7Z,10Z,13Z,16Z)/20:3n6/22:4(7Z,10Z,13Z,16Z)) (PMID 22718631); TG(22:4(7Z,10Z,13Z,16Z)/20:3n6/22:5(4Z,7Z,10Z,13Z,16Z)) (PMID 22718631); TG(22:4(7Z,10Z,13Z,16Z)/20:3n6/18:3(9Z,12Z,15Z)) (PMID 22718631); TG(22:4(7Z,10Z,13Z,16Z)/20:3n6/18:4(6Z,9Z,12Z,15Z)) (PMID 22718631); TG(22:4(7Z,10Z,13Z,16Z)/20:3n6/20:4(8Z,11Z,14Z,17Z)) (PMID 22718631); TG(22:4(7Z,10Z,13Z,16Z)/20:3n6/20:5(5Z,8Z,11Z,14Z,17Z)) (PMID 22718631); TG(22:4(7Z,10Z,13Z,16Z)/20:3n6/22:5(7Z,10Z,13Z,16Z,19Z)) (PMID 22718631); TG(22:4(7Z,10Z,13Z,16Z)/20:3n6/22:6(4Z,7Z,10Z,13Z,16Z,19Z)) (PMID 22718631); TG(22:4(7Z,10Z,13Z,16Z)/20:3n6/O-18:0) (PMID 22718631); TG(22:4(7Z,10Z,13Z,16Z)/20:4(5Z,8Z,11Z,14Z)/22:4(7Z,10Z,13Z,16Z)) (PMID 22718631); TG(22:4(7Z,10Z,13Z,16Z)/20:4(5Z,8Z,11Z,14Z)/22:5(4Z,7Z,10Z,13Z,16Z)) (PMID 22718631); TG(22:4(7Z,10Z,13Z,16Z)/20:4(5Z,8Z,11Z,14Z)/18:3(9Z,12Z,15Z)) (PMID 22718631); TG(22:4(7Z,10Z,13Z,16Z)/20:4(5Z,8Z,11Z,14Z)/18:4(6Z,9Z,12Z,15Z)) (PMID 22718631); TG(22:4(7Z,10Z,13Z,16Z)/20:4(5Z,8Z,11Z,14Z)/20:4(8Z,11Z,14Z,17Z)) (PMID 22718631); TG(22:4(7Z,10Z,13Z,16Z)/20:4(5Z,8Z,11Z,14Z)/20:5(5Z,8Z,11Z,14Z,17Z)) (PMID 22718631); TG(22:4(7Z,10Z,13Z,16Z)/20:4(5Z,8Z,11Z,14Z)/22:5(7Z,10Z,13Z,16Z,19Z)) (PMID 22718631); TG(22:4(7Z,10Z,13Z,16Z)/20:4(5Z,8Z,11Z,14Z)/22:6(4Z,7Z,10Z,13Z,16Z,19Z)) (PMID 22718631); TG(22:4(7Z,10Z,13Z,16Z)/20:4(5Z,8Z,11Z,14Z)/O-18:0) (PMID 22718631); TG(22:4(7Z,10Z,13Z,16Z)/22:2(13Z,16Z)/22:4(7Z,10Z,13Z,16Z)) (PMID 22718631); TG(22:4(7Z,10Z,13Z,16Z)/22:2(13Z,16Z)/22:5(4Z,7Z,10Z,13Z,16Z)) (PMID 22718631); TG(22:4(7Z,10Z,13Z,16Z)/22:2(13Z,16Z)/18:3(9Z,12Z,15Z)) (PMID 22718631); TG(22:4(7Z,10Z,13Z,16Z)/22:2(13Z,16Z)/18:4(6Z,9Z,12Z,15Z)) (PMID 22718631); TG(22:4(7Z,10Z,13Z,16Z)/22:2(13Z,16Z)/20:4(8Z,11Z,14Z,17Z)) (PMID 22718631); TG(22:4(7Z,10Z,13Z,16Z)/22:2(13Z,16Z)/20:5(5Z,8Z,11Z,14Z,17Z)) (PMID 22718631); TG(22:4(7Z,10Z,13Z,16Z)/22:2(13Z,16Z)/22:5(7Z,10Z,13Z,16Z,19Z)) (PMID 22718631); TG(22:4(7Z,10Z,13Z,16Z)/22:2(13Z,16Z)/22:6(4Z,7Z,10Z,13Z,16Z,19Z)) (PMID 22718631); TG(22:4(7Z,10Z,13Z,16Z)/22:2(13Z,16Z)/O-18:0) (PMID 22718631); TG(22:4(7Z,10Z,13Z,16Z)/22:4(7Z,10Z,13Z,16Z)/22:4(7Z,10Z,13Z,16Z)) (PMID 22718631); TG(22:4(7Z,10Z,13Z,16Z)/22:4(7Z,10Z,13Z,16Z)/22:5(4Z,7Z,10Z,13Z,16Z)) (PMID 22718631); TG(22:4(7Z,10Z,13Z,16Z)/22:4(7Z,10Z,13Z,16Z)/18:3(9Z,12Z,15Z)) (PMID 22718631); TG(22:4(7Z,10Z,13Z,16Z)/22:4(7Z,10Z,13Z,16Z)/18:4(6Z,9Z,12Z,15Z)) (PMID 22718631); TG(22:4(7Z,10Z,13Z,16Z)/22:4(7Z,10Z,13Z,16Z)/20:4(8Z,11Z,14Z,17Z)) (PMID 22718631); TG(22:4(7Z,10Z,13Z,16Z)/22:4(7Z,10Z,13Z,16Z)/20:5(5Z,8Z,11Z,14Z,17Z)) (PMID 22718631); TG(22:4(7Z,10Z,13Z,16Z)/22:4(7Z,10Z,13Z,16Z)/22:5(7Z,10Z,13Z,16Z,19Z)) (PMID 22718631); TG(22:4(7Z,10Z,13Z,16Z)/22:4(7Z,10Z,13Z,16Z)/22:6(4Z,7Z,10Z,13Z,16Z,19Z)) (PMID 22718631); TG(22:4(7Z,10Z,13Z,16Z)/22:4(7Z,10Z,13Z,16Z)/O-18:0) (PMID 22718631); TG(22:4(7Z,10Z,13Z,16Z)/22:5(4Z,7Z,10Z,13Z,16Z)/22:4(7Z,10Z,13Z,16Z)) (PMID 22718631); TG(22:4(7Z,10Z,13Z,16Z)/22:5(4Z,7Z,10Z,13Z,16Z)/22:5(4Z,7Z,10Z,13Z,16Z)) (PMID 22718631); TG(22:4(7Z,10Z,13Z,16Z)/22:5(4Z,7Z,10Z,13Z,16Z)/18:3(9Z,12Z,15Z)) (PMID 22718631); TG(22:4(7Z,10Z,13Z,16Z)/22:5(4Z,7Z,10Z,13Z,16Z)/18:4(6Z,9Z,12Z,15Z)) (PMID 22718631); TG(22:4(7Z,10Z,13Z,16Z)/22:5(4Z,7Z,10Z,13Z,16Z)/20:4(8Z,11Z,14Z,17Z)) (PMID 22718631); TG(22:4(7Z,10Z,13Z,16Z)/22:5(4Z,7Z,10Z,13Z,16Z)/20:5(5Z,8Z,11Z,14Z,17Z)) (PMID 22718631); TG(22:4(7Z,10Z,13Z,16Z)/22:5(4Z,7Z,10Z,13Z,16Z)/22:5(7Z,10Z,13Z,16Z,19Z)) (PMID 22718631); TG(22:4(7Z,10Z,13Z,16Z)/22:5(4Z,7Z,10Z,13Z,16Z)/22:6(4Z,7Z,10Z,13Z,16Z,19Z)) (PMID 22718631); TG(22:4(7Z,10Z,13Z,16Z)/22:5(4Z,7Z,10Z,13Z,16Z)/O-18:0) (PMID 22718631); TG(22:4(7Z,10Z,13Z,16Z)/18:3(9Z,12Z,15Z)/22:4(7Z,10Z,13Z,16Z)) (PMID 22718631); TG(22:4(7Z,10Z,13Z,16Z)/18:3(9Z,12Z,15Z)/22:5(4Z,7Z,10Z,13Z,16Z)) (PMID 22718631); TG(22:4(7Z,10Z,13Z,16Z)/18:3(9Z,12Z,15Z)/18:3(9Z,12Z,15Z)) (PMID 22718631); TG(22:4(7Z,10Z,13Z,16Z)/18:3(9Z,12Z,15Z)/18:4(6Z,9Z,12Z,15Z)) (PMID 22718631); TG(22:4(7Z,10Z,13Z,16Z)/18:3(9Z,12Z,15Z)/20:4(8Z,11Z,14Z,17Z)) (PMID 22718631); TG(22:4(7Z,10Z,13Z,16Z)/18:3(9Z,12Z,15Z)/20:5(5Z,8Z,11Z,14Z,17Z)) (PMID 22718631); TG(22:4(7Z,10Z,13Z,16Z)/18:3(9Z,12Z,15Z)/22:5(7Z,10Z,13Z,16Z,19Z)) (PMID 22718631); TG(22:4(7Z,10Z,13Z,16Z)/18:3(9Z,12Z,15Z)/22:6(4Z,7Z,10Z,13Z,16Z,19Z)) (PMID 22718631); TG(22:4(7Z,10Z,13Z,16Z)/18:3(9Z,12Z,15Z)/O-18:0) (PMID 22718631); TG(22:4(7Z,10Z,13Z,16Z)/18:4(6Z,9Z,12Z,15Z)/22:4(7Z,10Z,13Z,16Z)) (PMID 22718631); TG(22:4(7Z,10Z,13Z,16Z)/18:4(6Z,9Z,12Z,15Z)/22:5(4Z,7Z,10Z,13Z,16Z)) (PMID 22718631); TG(22:4(7Z,10Z,13Z,16Z)/18:4(6Z,9Z,12Z,15Z)/18:3(9Z,12Z,15Z)) (PMID 22718631); TG(22:4(7Z,10Z,13Z,16Z)/18:4(6Z,9Z,12Z,15Z)/18:4(6Z,9Z,12Z,15Z)) (PMID 22718631); TG(22:4(7Z,10Z,13Z,16Z)/18:4(6Z,9Z,12Z,15Z)/20:4(8Z,11Z,14Z,17Z)) (PMID 22718631); TG(22:4(7Z,10Z,13Z,16Z)/18:4(6Z,9Z,12Z,15Z)/20:5(5Z,8Z,11Z,14Z,17Z)) (PMID 22718631); TG(22:4(7Z,10Z,13Z,16Z)/18:4(6Z,9Z,12Z,15Z)/22:5(7Z,10Z,13Z,16Z,19Z)) (PMID 22718631); TG(22:4(7Z,10Z,13Z,16Z)/18:4(6Z,9Z,12Z,15Z)/22:6(4Z,7Z,10Z,13Z,16Z,19Z)) (PMID 22718631); TG(22:4(7Z,10Z,13Z,16Z)/18:4(6Z,9Z,12Z,15Z)/O-18:0) (PMID 22718631); TG(22:4(7Z,10Z,13Z,16Z)/20:4(8Z,11Z,14Z,17Z)/22:4(7Z,10Z,13Z,16Z)) (PMID 22718631); TG(22:4(7Z,10Z,13Z,16Z)/20:4(8Z,11Z,14Z,17Z)/22:5(4Z,7Z,10Z,13Z,16Z)) (PMID 22718631); TG(22:4(7Z,10Z,13Z,16Z)/20:4(8Z,11Z,14Z,17Z)/18:3(9Z,12Z,15Z)) (PMID 22718631); TG(22:4(7Z,10Z,13Z,16Z)/20:4(8Z,11Z,14Z,17Z)/18:4(6Z,9Z,12Z,15Z)) (PMID 22718631); TG(22:4(7Z,10Z,13Z,16Z)/20:4(8Z,11Z,14Z,17Z)/20:4(8Z,11Z,14Z,17Z)) (PMID 22718631); TG(22:4(7Z,10Z,13Z,16Z)/20:4(8Z,11Z,14Z,17Z)/20:5(5Z,8Z,11Z,14Z,17Z)) (PMID 22718631); TG(22:4(7Z,10Z,13Z,16Z)/20:4(8Z,11Z,14Z,17Z)/22:5(7Z,10Z,13Z,16Z,19Z)) (PMID 22718631); TG(22:4(7Z,10Z,13Z,16Z)/20:4(8Z,11Z,14Z,17Z)/22:6(4Z,7Z,10Z,13Z,16Z,19Z)) (PMID 22718631); TG(22:4(7Z,10Z,13Z,16Z)/20:4(8Z,11Z,14Z,17Z)/O-18:0) (PMID 22718631); TG(22:4(7Z,10Z,13Z,16Z)/20:5(5Z,8Z,11Z,14Z,17Z)/22:4(7Z,10Z,13Z,16Z)) (PMID 22718631); TG(22:4(7Z,10Z,13Z,16Z)/20:5(5Z,8Z,11Z,14Z,17Z)/22:5(4Z,7Z,10Z,13Z,16Z)) (PMID 22718631); TG(22:4(7Z,10Z,13Z,16Z)/20:5(5Z,8Z,11Z,14Z,17Z)/18:3(9Z,12Z,15Z)) (PMID 22718631); TG(22:4(7Z,10Z,13Z,16Z)/20:5(5Z,8Z,11Z,14Z,17Z)/18:4(6Z,9Z,12Z,15Z)) (PMID 22718631); TG(22:4(7Z,10Z,13Z,16Z)/20:5(5Z,8Z,11Z,14Z,17Z)/20:4(8Z,11Z,14Z,17Z)) (PMID 22718631); TG(22:4(7Z,10Z,13Z,16Z)/20:5(5Z,8Z,11Z,14Z,17Z)/20:5(5Z,8Z,11Z,14Z,17Z)) (PMID 22718631); TG(22:4(7Z,10Z,13Z,16Z)/20:5(5Z,8Z,11Z,14Z,17Z)/22:5(7Z,10Z,13Z,16Z,19Z)) (PMID 22718631); TG(22:4(7Z,10Z,13Z,16Z)/20:5(5Z,8Z,11Z,14Z,17Z)/22:6(4Z,7Z,10Z,13Z,16Z,19Z)) (PMID 22718631); TG(22:4(7Z,10Z,13Z,16Z)/20:5(5Z,8Z,11Z,14Z,17Z)/O-18:0) (PMID 22718631); TG(22:4(7Z,10Z,13Z,16Z)/22:5(7Z,10Z,13Z,16Z,19Z)/22:4(7Z,10Z,13Z,16Z)) (PMID 22718631); TG(22:4(7Z,10Z,13Z,16Z)/22:5(7Z,10Z,13Z,16Z,19Z)/22:5(4Z,7Z,10Z,13Z,16Z)) (PMID 22718631); TG(22:4(7Z,10Z,13Z,16Z)/22:5(7Z,10Z,13Z,16Z,19Z)/18:3(9Z,12Z,15Z)) (PMID 22718631); TG(22:4(7Z,10Z,13Z,16Z)/22:5(7Z,10Z,13Z,16Z,19Z)/18:4(6Z,9Z,12Z,15Z)) (PMID 22718631); TG(22:4(7Z,10Z,13Z,16Z)/22:5(7Z,10Z,13Z,16Z,19Z)/20:4(8Z,11Z,14Z,17Z)) (PMID 22718631); TG(22:4(7Z,10Z,13Z,16Z)/22:5(7Z,10Z,13Z,16Z,19Z)/20:5(5Z,8Z,11Z,14Z,17Z)) (PMID 22718631); TG(22:4(7Z,10Z,13Z,16Z)/22:5(7Z,10Z,13Z,16Z,19Z)/22:5(7Z,10Z,13Z,16Z,19Z)) (PMID 22718631); TG(22:4(7Z,10Z,13Z,16Z)/22:5(7Z,10Z,13Z,16Z,19Z)/22:6(4Z,7Z,10Z,13Z,16Z,19Z)) (PMID 22718631); TG(22:4(7Z,10Z,13Z,16Z)/22:5(7Z,10Z,13Z,16Z,19Z)/O-18:0) (PMID 22718631); TG(22:4(7Z,10Z,13Z,16Z)/22:6(4Z,7Z,10Z,13Z,16Z,19Z)/22:4(7Z,10Z,13Z,16Z)) (PMID 22718631); TG(22:4(7Z,10Z,13Z,16Z)/22:6(4Z,7Z,10Z,13Z,16Z,19Z)/22:5(4Z,7Z,10Z,13Z,16Z)) (PMID 22718631); TG(22:4(7Z,10Z,13Z,16Z)/22:6(4Z,7Z,10Z,13Z,16Z,19Z)/18:3(9Z,12Z,15Z)) (PMID 22718631); TG(22:4(7Z,10Z,13Z,16Z)/22:6(4Z,7Z,10Z,13Z,16Z,19Z)/18:4(6Z,9Z,12Z,15Z)) (PMID 22718631); TG(22:4(7Z,10Z,13Z,16Z)/22:6(4Z,7Z,10Z,13Z,16Z,19Z)/20:4(8Z,11Z,14Z,17Z)) (PMID 22718631); TG(22:4(7Z,10Z,13Z,16Z)/22:6(4Z,7Z,10Z,13Z,16Z,19Z)/20:5(5Z,8Z,11Z,14Z,17Z)) (PMID 22718631); TG(22:4(7Z,10Z,13Z,16Z)/22:6(4Z,7Z,10Z,13Z,16Z,19Z)/22:5(7Z,10Z,13Z,16Z,19Z)) (PMID 22718631); TG(22:4(7Z,10Z,13Z,16Z)/22:6(4Z,7Z,10Z,13Z,16Z,19Z)/22:6(4Z,7Z,10Z,13Z,16Z,19Z)) (PMID 22718631); TG(22:4(7Z,10Z,13Z,16Z)/22:6(4Z,7Z,10Z,13Z,16Z,19Z)/O-18:0) (PMID 22718631); TG(22:4(7Z,10Z,13Z,16Z)/O-18:0/22:4(7Z,10Z,13Z,16Z)) (PMID 22718631); TG(22:4(7Z,10Z,13Z,16Z)/O-18:0/22:5(4Z,7Z,10Z,13Z,16Z)) (PMID 22718631); TG(22:4(7Z,10Z,13Z,16Z)/O-18:0/18:3(9Z,12Z,15Z)) (PMID 22718631); TG(22:4(7Z,10Z,13Z,16Z)/O-18:0/18:4(6Z,9Z,12Z,15Z)) (PMID 22718631); TG(22:4(7Z,10Z,13Z,16Z)/O-18:0/20:4(8Z,11Z,14Z,17Z)) (PMID 22718631); TG(22:4(7Z,10Z,13Z,16Z)/O-18:0/20:5(5Z,8Z,11Z,14Z,17Z)) (PMID 22718631); TG(22:4(7Z,10Z,13Z,16Z)/O-18:0/22:5(7Z,10Z,13Z,16Z,19Z)) (PMID 22718631); TG(22:4(7Z,10Z,13Z,16Z)/O-18:0/22:6(4Z,7Z,10Z,13Z,16Z,19Z)) (PMID 22718631); TG(22:5(4Z,7Z,10Z,13Z,16Z)/14:0/22:5(4Z,7Z,10Z,13Z,16Z)) (PMID 22718631); TG(22:5(4Z,7Z,10Z,13Z,16Z)/14:0/18:3(9Z,12Z,15Z)) (PMID 22718631); TG(22:5(4Z,7Z,10Z,13Z,16Z)/14:0/18:4(6Z,9Z,12Z,15Z)) (PMID 22718631); TG(22:5(4Z,7Z,10Z,13Z,16Z)/14:0/20:4(8Z,11Z,14Z,17Z)) (PMID 22718631); TG(22:5(4Z,7Z,10Z,13Z,16Z)/14:0/20:5(5Z,8Z,11Z,14Z,17Z)) (PMID 22718631); TG(22:5(4Z,7Z,10Z,13Z,16Z)/14:0/22:5(7Z,10Z,13Z,16Z,19Z)) (PMID 22718631); TG(22:5(4Z,7Z,10Z,13Z,16Z)/14:0/22:6(4Z,7Z,10Z,13Z,16Z,19Z)) (PMID 22718631); TG(22:5(4Z,7Z,10Z,13Z,16Z)/14:0/O-18:0) (PMID 22718631); TG(22:5(4Z,7Z,10Z,13Z,16Z)/15:0/22:5(4Z,7Z,10Z,13Z,16Z)) (PMID 22718631); TG(22:5(4Z,7Z,10Z,13Z,16Z)/15:0/18:3(9Z,12Z,15Z)) (PMID 22718631); TG(22:5(4Z,7Z,10Z,13Z,16Z)/15:0/18:4(6Z,9Z,12Z,15Z)) (PMID 22718631); TG(22:5(4Z,7Z,10Z,13Z,16Z)/15:0/20:4(8Z,11Z,14Z,17Z)) (PMID 22718631); TG(22:5(4Z,7Z,10Z,13Z,16Z)/15:0/20:5(5Z,8Z,11Z,14Z,17Z)) (PMID 22718631); TG(22:5(4Z,7Z,10Z,13Z,16Z)/15:0/22:5(7Z,10Z,13Z,16Z,19Z)) (PMID 22718631); TG(22:5(4Z,7Z,10Z,13Z,16Z)/15:0/22:6(4Z,7Z,10Z,13Z,16Z,19Z)) (PMID 22718631); TG(22:5(4Z,7Z,10Z,13Z,16Z)/15:0/O-18:0) (PMID 22718631); TG(22:5(4Z,7Z,10Z,13Z,16Z)/16:0/22:5(4Z,7Z,10Z,13Z,16Z)) (PMID 22718631); TG(22:5(4Z,7Z,10Z,13Z,16Z)/16:0/18:3(9Z,12Z,15Z)) (PMID 22718631); TG(22:5(4Z,7Z,10Z,13Z,16Z)/16:0/18:4(6Z,9Z,12Z,15Z)) (PMID 22718631); TG(22:5(4Z,7Z,10Z,13Z,16Z)/16:0/20:4(8Z,11Z,14Z,17Z)) (PMID 22718631); TG(22:5(4Z,7Z,10Z,13Z,16Z)/16:0/20:5(5Z,8Z,11Z,14Z,17Z)) (PMID 22718631); TG(22:5(4Z,7Z,10Z,13Z,16Z)/16:0/22:5(7Z,10Z,13Z,16Z,19Z)) (PMID 22718631); TG(22:5(4Z,7Z,10Z,13Z,16Z)/16:0/22:6(4Z,7Z,10Z,13Z,16Z,19Z)) (PMID 22718631); TG(22:5(4Z,7Z,10Z,13Z,16Z)/16:0/O-18:0) (PMID 22718631); TG(22:5(4Z,7Z,10Z,13Z,16Z)/18:0/22:5(4Z,7Z,10Z,13Z,16Z)) (PMID 22718631); TG(22:5(4Z,7Z,10Z,13Z,16Z)/18:0/18:3(9Z,12Z,15Z)) (PMID 22718631); TG(22:5(4Z,7Z,10Z,13Z,16Z)/18:0/18:4(6Z,9Z,12Z,15Z)) (PMID 22718631); TG(22:5(4Z,7Z,10Z,13Z,16Z)/18:0/20:4(8Z,11Z,14Z,17Z)) (PMID 22718631); TG(22:5(4Z,7Z,10Z,13Z,16Z)/18:0/20:5(5Z,8Z,11Z,14Z,17Z)) (PMID 22718631); TG(22:5(4Z,7Z,10Z,13Z,16Z)/18:0/22:5(7Z,10Z,13Z,16Z,19Z)) (PMID 22718631); TG(22:5(4Z,7Z,10Z,13Z,16Z)/18:0/22:6(4Z,7Z,10Z,13Z,16Z,19Z)) (PMID 22718631); TG(22:5(4Z,7Z,10Z,13Z,16Z)/18:0/O-18:0) (PMID 22718631); TG(22:5(4Z,7Z,10Z,13Z,16Z)/20:0/22:5(4Z,7Z,10Z,13Z,16Z)) (PMID 22718631); TG(22:5(4Z,7Z,10Z,13Z,16Z)/20:0/18:3(9Z,12Z,15Z)) (PMID 22718631); TG(22:5(4Z,7Z,10Z,13Z,16Z)/20:0/18:4(6Z,9Z,12Z,15Z)) (PMID 22718631); TG(22:5(4Z,7Z,10Z,13Z,16Z)/20:0/20:4(8Z,11Z,14Z,17Z)) (PMID 22718631); TG(22:5(4Z,7Z,10Z,13Z,16Z)/20:0/20:5(5Z,8Z,11Z,14Z,17Z)) (PMID 22718631); TG(22:5(4Z,7Z,10Z,13Z,16Z)/20:0/22:5(7Z,10Z,13Z,16Z,19Z)) (PMID 22718631); TG(22:5(4Z,7Z,10Z,13Z,16Z)/20:0/22:6(4Z,7Z,10Z,13Z,16Z,19Z)) (PMID 22718631); TG(22:5(4Z,7Z,10Z,13Z,16Z)/20:0/O-18:0) (PMID 22718631); TG(22:5(4Z,7Z,10Z,13Z,16Z)/22:0/22:5(4Z,7Z,10Z,13Z,16Z)) (PMID 22718631); TG(22:5(4Z,7Z,10Z,13Z,16Z)/22:0/18:3(9Z,12Z,15Z)) (PMID 22718631); TG(22:5(4Z,7Z,10Z,13Z,16Z)/22:0/18:4(6Z,9Z,12Z,15Z)) (PMID 22718631); TG(22:5(4Z,7Z,10Z,13Z,16Z)/22:0/20:4(8Z,11Z,14Z,17Z)) (PMID 22718631); TG(22:5(4Z,7Z,10Z,13Z,16Z)/22:0/20:5(5Z,8Z,11Z,14Z,17Z)) (PMID 22718631); TG(22:5(4Z,7Z,10Z,13Z,16Z)/22:0/22:5(7Z,10Z,13Z,16Z,19Z)) (PMID 22718631); TG(22:5(4Z,7Z,10Z,13Z,16Z)/22:0/22:6(4Z,7Z,10Z,13Z,16Z,19Z)) (PMID 22718631); TG(22:5(4Z,7Z,10Z,13Z,16Z)/22:0/O-18:0) (PMID 22718631); TG(22:5(4Z,7Z,10Z,13Z,16Z)/24:0/22:5(4Z,7Z,10Z,13Z,16Z)) (PMID 22718631); TG(22:5(4Z,7Z,10Z,13Z,16Z)/24:0/18:3(9Z,12Z,15Z)) (PMID 22718631); TG(22:5(4Z,7Z,10Z,13Z,16Z)/24:0/18:4(6Z,9Z,12Z,15Z)) (PMID 22718631)